A KEGG organism pathway
Organism: Escherichia coli K-12 DH10B (Prokaryotes > Bacteria > Enterobacteria > Escherichia)
The steps and any description are KEGG's general ones. This genome's genes are matched to them by orthology.

## Reaction sequence 1 (genes listed for only part of it)
Step 1: Sulfur-carrier protein => Adenylyl-[sulfur-carrier protein]. Sulfur-carrier protein + ATP <=> Adenylyl-[sulfur-carrier protein] + Diphosphate (R07459, EC 2.7.7.73). Catalysed by sulfur carrier protein ThiS adenylyltransferase: thiF (ECDH10B_4181).
Step 2: Adenylyl-[sulfur-carrier protein] => Thiocarboxy-[sulfur-carrier protein]. [Enzyme]-S-sulfanylcysteine + Adenylyl-[sulfur-carrier protein] + Reduced acceptor <=> AMP + Thiocarboxy-[sulfur-carrier protein] + [Enzyme]-cysteine + Acceptor (R07461, EC 2.8.1.4). Catalysed by tRNA uracil 4-sulfurtransferase: thiI (ECDH10B_0379).
Step 3: New starting compound: L-Tyrosine => Iminoglycine. L-Tyrosine + S-Adenosyl-L-methionine + Reduced acceptor <=> Iminoglycine + 4-Cresol + 5'-Deoxyadenosine + L-Methionine + Acceptor (R10246, EC 4.1.99.19). Catalysed by 2-iminoacetate synthase: thiH (ECDH10B_4178).
Step 4: 1-Deoxy-D-xylulose 5-phosphate + Iminoglycine + Thiocarboxy-[sulfur-carrier protein] => 2-[(2R,5Z)-2-Carboxy-4-methylthiazol-5(2H)-ylidene]ethyl phosphate. 1-Deoxy-D-xylulose 5-phosphate + Iminoglycine + Thiocarboxy-[sulfur-carrier protein] <=> 2-[(2R,5Z)-2-Carboxy-4-methylthiazol-5(2H)-ylidene]ethyl phosphate + Sulfur-carrier protein + 2 H2O (R10247, EC 2.8.1.10). Catalysed by thiazole synthase: thiG (ECDH10B_4179).
Step 5: 2-[(2R,5Z)-2-Carboxy-4-methylthiazol-5(2H)-ylidene]ethyl phosphate => 2-(2-Carboxy-4-methylthiazol-5-yl)ethyl phosphate. Reaction R09977. No gene is listed for this step.
Step 6: New starting compound: Aminoimidazole ribotide => 4-Amino-2-methyl-5-(phosphooxymethyl)pyrimidine. Aminoimidazole ribotide + S-Adenosyl-L-methionine <=> 4-Amino-2-methyl-5-(phosphooxymethyl)pyrimidine + 5'-Deoxyadenosine + L-Methionine + Formate + CO (R03472, EC 4.1.99.17). Catalysed by phosphomethylpyrimidine synthase: thiC (ECDH10B_4183).
Step 7: 4-Amino-2-methyl-5-(phosphooxymethyl)pyrimidine => 4-Amino-5-hydroxymethyl-2-methylpyrimidine diphosphate. ATP + 4-Amino-2-methyl-5-(phosphooxymethyl)pyrimidine <=> ADP + 4-Amino-5-hydroxymethyl-2-methylpyrimidine diphosphate (R04509, EC 2.7.4.7). Catalysed by hydroxymethylpyrimidine/phosphomethylpyrimidine kinase: thiD (ECDH10B_2256).
Step 8: 4-Amino-5-hydroxymethyl-2-methylpyrimidine diphosphate + 2-(2-Carboxy-4-methylthiazol-5-yl)ethyl phosphate => Thiamin monophosphate. 4-Amino-5-hydroxymethyl-2-methylpyrimidine diphosphate + 2-(2-Carboxy-4-methylthiazol-5-yl)ethyl phosphate <=> Thiamin monophosphate + Diphosphate + CO2 (R10712, EC 2.5.1.3). Catalysed by thiamine-phosphate pyrophosphorylase: thiE (ECDH10B_4182).
Step 9: Thiamin monophosphate => Thiamin diphosphate. ATP + Thiamin monophosphate <=> ADP + Thiamin diphosphate (R00617, EC 2.7.4.16). Catalysed by thiamine-monophosphate kinase: thiL (ECDH10B_0373).

## Reaction sequence 2
Step 1: 5-(2-Hydroxyethyl)-4-methylthiazole => 4-Methyl-5-(2-phosphooxyethyl)thiazole. ATP + 5-(2-Hydroxyethyl)-4-methylthiazole <=> ADP + 4-Methyl-5-(2-phosphooxyethyl)thiazole (R04448, EC 2.7.1.50). Catalysed by hydroxyethylthiazole kinase: thiM (ECDH10B_2257).
Step 2: New starting compound: 4-Amino-5-hydroxymethyl-2-methylpyrimidine => 4-Amino-2-methyl-5-(phosphooxymethyl)pyrimidine. ATP + 4-Amino-5-hydroxymethyl-2-methylpyrimidine <=> ADP + 4-Amino-2-methyl-5-(phosphooxymethyl)pyrimidine (R03471, EC 2.7.1.49). Catalysed by hydroxymethylpyrimidine/phosphomethylpyrimidine kinase: thiD.
Step 3: 4-Amino-2-methyl-5-(phosphooxymethyl)pyrimidine => 4-Amino-5-hydroxymethyl-2-methylpyrimidine diphosphate. Reaction R04509 (thiD), as in step 7 of reaction sequence 1.
Step 4: 4-Amino-5-hydroxymethyl-2-methylpyrimidine diphosphate + 4-Methyl-5-(2-phosphooxyethyl)thiazole => Thiamin monophosphate. 4-Amino-5-hydroxymethyl-2-methylpyrimidine diphosphate + 4-Methyl-5-(2-phosphooxyethyl)thiazole <=> Diphosphate + Thiamin monophosphate (R03223, EC 2.5.1.3). Catalysed by thiamine-phosphate pyrophosphorylase: thiE.

## Further reactions
- Thiamin monophosphate => Thiamine. Thiamin monophosphate + H2O <=> Thiamine + Orthophosphate (R02135, EC 3.1.3.1, 3.1.3.100). Catalysed by alkaline phosphatase: phoA (ECDH10B_0340); ribosome biogenesis GTPase / thiamine phosphate phosphatase: rsgA (ECDH10B_4356).
- Thiamin diphosphate => Thiamin monophosphate. Thiamin diphosphate + H2O <=> Thiamin monophosphate + Orthophosphate (R00615, EC 3.6.1.-). Catalysed by ribosome biogenesis GTPase / thiamine phosphate phosphatase: rsgA.
- Thiamin diphosphate => Thiamin triphosphate. Thiamin diphosphate + ADP <=> Thiamin triphosphate + AMP (R11319, EC 2.7.4.3). Catalysed by adenylate kinase: adk (ECDH10B_0430).
- Thiamine => Thiamin monophosphate. ATP + Thiamine <=> ADP + Thiamin monophosphate (R02134, EC 2.7.1.89). Catalysed by thiamine kinase: thiK (ECDH10B_1178).
- D-Glyceraldehyde 3-phosphate + Pyruvate => 1-Deoxy-D-xylulose 5-phosphate. Pyruvate + D-Glyceraldehyde 3-phosphate <=> 1-Deoxy-D-xylulose 5-phosphate + CO2 (R05636, EC 2.2.1.7). Catalysed by 1-deoxy-D-xylulose-5-phosphate synthase: dxs (ECDH10B_0376).
- [Enzyme]-cysteine + L-Cysteine => [Enzyme]-S-sulfanylcysteine. [Enzyme]-cysteine + L-Cysteine <=> [Enzyme]-S-sulfanylcysteine + L-Alanine (R07460, EC 2.8.1.7). Catalysed by cysteine desulfurase: iscS (ECDH10B_2697).

The pathway described above: Thiamine metabolism - Escherichia coli K-12 DH10B
KEGG pathway ecd00730
Class: Metabolism > Metabolism of cofactors and vitamins

## Modules complete in this genome
- Thiamine biosynthesis, prokaryotes, AIR (+ DXP/tyrosine) => TMP/TPP (M00127)
- Thiamine salvage pathway, HMP/HET => TMP (M00899)
